A KEGG organism pathway
Organism: Acinetobacter vivianii (Prokaryotes > Bacteria > other Gammaproteobacteria > Acinetobacter)
The steps and any description are KEGG's general ones. This genome's genes are matched to them by orthology.

Reaction sequence 1
Step 1: Acetyl-CoA + Oxaloacetate <=> Citrate. Citrate + CoA <=> Acetyl-CoA + H2O + Oxaloacetate (R00351, EC 2.3.3.1, 2.3.3.5). Catalysed by citrate synthase: gltA (LF296_14400); 2-methylcitrate synthase: prpC (LF296_17935).
Step 2: Citrate => Isocitrate. Citrate <=> cis-Aconitate + H2O (R01325, EC 4.2.1.3). Catalysed by aconitate hydratase: acnA (LF296_02975); aconitate hydratase 2 / 2-methylisocitrate dehydratase: LF296_10130. Then: Isocitrate <=> cis-Aconitate + H2O (R01900, EC 4.2.1.3). Catalysed by aconitate hydratase: acnA; aconitate hydratase 2 / 2-methylisocitrate dehydratase: LF296_10130. Alternatively: Citrate <=> Isocitrate (R01324, EC 4.2.1.3). Catalysed by aconitate hydratase: acnA; aconitate hydratase 2 / 2-methylisocitrate dehydratase: LF296_10130.
Step 3: Isocitrate => 2-Oxoglutarate. Isocitrate + NADP+ <=> Oxalosuccinate + NADPH + H+ (R01899, EC 1.1.1.42). Catalysed by isocitrate dehydrogenase: icd (LF296_13720), LF296_13735. Then: Oxalosuccinate <=> 2-Oxoglutarate + CO2 (R00268, EC 1.1.1.42). Catalysed by isocitrate dehydrogenase: icd, LF296_13735. Alternatively: Isocitrate + NADP+ <=> 2-Oxoglutarate + CO2 + NADPH + H+ (R00267, EC 1.1.1.42). Catalysed by isocitrate dehydrogenase: icd, LF296_13735.
Step 4: 2-Oxoglutarate + Enzyme N6-(lipoyl)lysine => [Dihydrolipoyllysine-residue succinyltransferase] S-succinyldihydrolipoyllysine. 2-Oxoglutarate + Thiamin diphosphate <=> 3-Carboxy-1-hydroxypropyl-ThPP + CO2 (R00621, EC 1.2.4.2). Catalysed by 2-oxoglutarate dehydrogenase E1 component: LF296_14370. Then: 3-Carboxy-1-hydroxypropyl-ThPP + Enzyme N6-(lipoyl)lysine <=> [Dihydrolipoyllysine-residue succinyltransferase] S-succinyldihydrolipoyllysine + Thiamin diphosphate (R03316, EC 1.2.4.2). Catalysed by 2-oxoglutarate dehydrogenase E1 component: LF296_14370. Alternatively: 2-Oxoglutarate + Enzyme N6-(lipoyl)lysine <=> [Dihydrolipoyllysine-residue succinyltransferase] S-succinyldihydrolipoyllysine + CO2 (R01700, EC 1.2.4.2). Catalysed by 2-oxoglutarate dehydrogenase E1 component: LF296_14370.
Step 5: [Dihydrolipoyllysine-residue succinyltransferase] S-succinyldihydrolipoyllysine => Succinyl-CoA + Enzyme N6-(dihydrolipoyl)lysine. Succinyl-CoA + Enzyme N6-(dihydrolipoyl)lysine <=> CoA + [Dihydrolipoyllysine-residue succinyltransferase] S-succinyldihydrolipoyllysine (R02570, EC 2.3.1.61). Catalysed by 2-oxoglutarate dehydrogenase E2 component (dihydrolipoamide succinyltransferase): odhB (LF296_14365).
Step 6: Enzyme N6-(dihydrolipoyl)lysine => Enzyme N6-(lipoyl)lysine. Enzyme N6-(dihydrolipoyl)lysine + NAD+ <=> Enzyme N6-(lipoyl)lysine + NADH + H+ (R07618, EC 1.8.1.4). Catalysed by dihydrolipoyl dehydrogenase: lpdA (LF296_14360).
Step 7: Succinyl-CoA <=> Succinate. ATP + Succinate + CoA <=> ADP + Orthophosphate + Succinyl-CoA (R00405, EC 6.2.1.5). Catalysed by succinyl-CoA synthetase alpha subunit: sucD (LF296_14350); succinyl-CoA synthetase beta subunit: sucC (LF296_14355). Alternatively: Succinyl-CoA + Acetate <=> Acetyl-CoA + Succinate (R10343, EC 2.8.3.18). Catalysed by succinyl-CoA:acetate CoA-transferase: LF296_01170.
Step 8: Succinate <=> Fumarate. Quinone + Succinate <=> Hydroquinone + Fumarate (R02164, EC 1.3.5.1). Catalysed by succinate dehydrogenase flavoprotein subunit: sdhA (LF296_14385); succinate dehydrogenase iron-sulfur subunit: LF296_14380; succinate dehydrogenase cytochrome b subunit: sdhC (LF296_14395); succinate dehydrogenase membrane anchor subunit: sdhD (LF296_14390).
Step 9: Fumarate <=> (S)-Malate. (S)-Malate <=> Fumarate + H2O (R01082, EC 4.2.1.2). Catalysed by fumarate hydratase, class I: LF296_02470; fumarate hydratase, class II: fumC (LF296_08070).
Step 10: (S)-Malate => Oxaloacetate. (S)-Malate + NAD+ <=> Oxaloacetate + NADH + H+ (R00342, EC 1.1.1.37). Catalysed by malate dehydrogenase: LF296_15995. Alternatively: (S)-Malate + Quinone <=> Oxaloacetate + Hydroquinone (R00361, EC 1.1.5.4). Catalysed by malate dehydrogenase (quinone): mqo (LF296_03915).

Reaction sequence 2
Step 1: Oxaloacetate + Propanoyl-CoA <=> 2-Methylcitrate. 2-Methylcitrate + CoA <=> Propanoyl-CoA + Oxaloacetate + H2O (R00931, EC 2.3.3.5). Catalysed by 2-methylcitrate synthase: prpC.
Step 2: 2-Methylcitrate => 2-Methyl-trans-aconitate. 2-Methylcitrate <=> 2-Methyl-trans-aconitate + H2O (R11263, EC 4.2.1.117). Catalysed by 2-methylcitrate dehydratase (2-methyl-trans-aconitate forming): acnD (LF296_17930).
Step 3: 2-Methyl-trans-aconitate <=> (Z)-But-2-ene-1,2,3-tricarboxylate (R11264, EC 5.3.3.-). Catalysed by 2-methylaconitate isomerase: prpF (LF296_14735).
Step 4: (Z)-But-2-ene-1,2,3-tricarboxylate <=> (2S,3R)-3-Hydroxybutane-1,2,3-tricarboxylate. (2S,3R)-3-Hydroxybutane-1,2,3-tricarboxylate <=> (Z)-But-2-ene-1,2,3-tricarboxylate + H2O (R04425, EC 4.2.1.99). Catalysed by aconitate hydratase 2 / 2-methylisocitrate dehydratase: LF296_10130; aconitate hydratase A / 2-methylisocitrate dehydratase: acnA.
Step 5: (2S,3R)-3-Hydroxybutane-1,2,3-tricarboxylate <=> Succinate. (2S,3R)-3-Hydroxybutane-1,2,3-tricarboxylate <=> Pyruvate + Succinate (R00409, EC 4.1.3.30). Catalysed by isocitrate/methylisocitrate lyase: LF296_12955; methylisocitrate lyase: prpB (LF296_17945).
Step 6: Succinate <=> Fumarate. Reaction R02164 (sdhA, LF296_14380, sdhC, sdhD), as in step 8 of reaction sequence 1.
Step 7: Fumarate <=> (S)-Malate. Reaction R01082 (LF296_02470, fumC), as in step 9 of reaction sequence 1.
Step 8: (S)-Malate => Oxaloacetate. Reaction R00342 (LF296_15995), as in step 10 of reaction sequence 1. Alternatively: Reaction R00361 (mqo), as in step 10 of reaction sequence 1.

Reaction sequence 3
Step 1: D-Fructose 6-phosphate + D-Glyceraldehyde 3-phosphate <=> D-Erythrose 4-phosphate + D-Xylulose 5-phosphate (R01067, EC 2.2.1.1). Catalysed by transketolase: LF296_05760, LF296_05765, tkt (LF296_07425).
Step 2: D-Erythrose 4-phosphate + D-Fructose 6-phosphate <=> Sedoheptulose 7-phosphate + D-Glyceraldehyde 3-phosphate. Sedoheptulose 7-phosphate + D-Glyceraldehyde 3-phosphate <=> D-Erythrose 4-phosphate + D-Fructose 6-phosphate (R08575, EC 2.2.1.2). Catalysed by transaldolase: tal (LF296_06760).
Step 3: Sedoheptulose 7-phosphate + D-Glyceraldehyde 3-phosphate <=> D-Ribose 5-phosphate + D-Xylulose 5-phosphate (R01641, EC 2.2.1.1). Catalysed by transketolase: LF296_05760, LF296_05765, tkt.
Step 4: D-Xylulose 5-phosphate <=> D-Ribulose 5-phosphate. D-Ribulose 5-phosphate <=> D-Xylulose 5-phosphate (R01529, EC 5.1.3.1). Catalysed by ribulose-phosphate 3-epimerase: rpe (LF296_03795).
Step 5: D-Ribulose 5-phosphate <=> D-Ribose 5-phosphate. D-Ribose 5-phosphate <=> D-Ribulose 5-phosphate (R01056, EC 5.3.1.6). Catalysed by ribose 5-phosphate isomerase A: rpiA (LF296_09425).

Reaction sequence 4
Step 1: Acetyl-CoA + Oxaloacetate <=> Citrate. Reaction R00351 (gltA, prpC), as in step 1 of reaction sequence 1.
Step 2: Citrate => cis-Aconitate. Reaction R01325 (acnA, LF296_10130), as in step 2 of reaction sequence 1.
Step 3: cis-Aconitate => Isocitrate. Reaction R01900 (acnA, LF296_10130), as in step 2 of reaction sequence 1.
Step 4: Isocitrate => Glyoxylate. Isocitrate <=> Succinate + Glyoxylate (R00479, EC 4.1.3.1). Catalysed by isocitrate/methylisocitrate lyase: LF296_12955.
Step 5: Acetyl-CoA + Glyoxylate <=> (S)-Malate. (S)-Malate + CoA <=> Acetyl-CoA + H2O + Glyoxylate (R00472, EC 2.3.3.9). Catalysed by malate synthase: LF296_09650.
Step 6: (S)-Malate <=> Oxaloacetate. Reaction R00342 (LF296_15995), as in step 10 of reaction sequence 1.

Reaction sequence 5
Step 1: 3-Phospho-D-glycerate => 3-Phosphonooxypyruvate. 3-Phospho-D-glycerate + NAD+ <=> 3-Phosphonooxypyruvate + NADH + H+ (R01513, EC 1.1.1.95). Catalysed by D-3-phosphoglycerate dehydrogenase / 2-oxoglutarate reductase: serA (LF296_01680).
Step 2: 3-Phosphonooxypyruvate => O-Phospho-L-serine. O-Phospho-L-serine + 2-Oxoglutarate <=> 3-Phosphonooxypyruvate + L-Glutamate (R04173, EC 2.6.1.52). Catalysed by phosphoserine aminotransferase: serC (LF296_05880).
Step 3: O-Phospho-L-serine => L-Serine. O-Phospho-L-serine + H2O <=> L-Serine + Orthophosphate (R00582, EC 3.1.3.3). Catalysed by phosphoserine phosphatase: serB (LF296_00385); phosphoserine / homoserine phosphotransferase: thrH (LF296_14810).

Reaction sequence 6
Step 1: L-Serine => O-Acetyl-L-serine. L-Serine + Acetyl-CoA <=> O-Acetyl-L-serine + CoA (R00586, EC 2.3.1.30). Catalysed by serine O-acetyltransferase: LF296_05655, cysE (LF296_07105).
Step 2: O-Acetyl-L-serine + Hydrogen sulfide => L-Cysteine. O-Acetyl-L-serine + Hydrogen sulfide <=> L-Cysteine + Acetate (R00897, EC 2.5.1.47). Catalysed by cysteine synthase: cysK (LF296_17440).

Reaction sequence 7
Step 1: Acetyl-CoA <=> Acetyl phosphate. Acetyl-CoA + Orthophosphate <=> CoA + Acetyl phosphate (R00230, EC 2.3.1.8). Catalysed by phosphate acetyltransferase: pta (LF296_02490).
Step 2: Acetyl phosphate <=> Acetate. ATP + Acetate <=> ADP + Acetyl phosphate (R00315, EC 2.7.2.1). Catalysed by acetate kinase: LF296_02495.

Reaction sequence 8 (genes listed for only part of it)
Step 1: CO2 + D-Ribulose 1,5-bisphosphate => 3-Phospho-D-glycerate. Reaction R00024. No gene is listed for this step.
Step 2: 3-Phospho-D-glycerate <=> 3-Phospho-D-glyceroyl phosphate. ATP + 3-Phospho-D-glycerate <=> ADP + 3-Phospho-D-glyceroyl phosphate (R01512, EC 2.7.2.3). Catalysed by phosphoglycerate kinase: LF296_06990.
Step 3: 3-Phospho-D-glyceroyl phosphate <=> D-Glyceraldehyde 3-phosphate. D-Glyceraldehyde 3-phosphate + Orthophosphate + NAD+ <=> 3-Phospho-D-glyceroyl phosphate + NADH + H+ (R01061, EC 1.2.1.12). Catalysed by glyceraldehyde 3-phosphate dehydrogenase (phosphorylating): LF296_06435, LF296_13075.
Step 4: D-Glyceraldehyde 3-phosphate <=> Glycerone phosphate (R01015, EC 5.3.1.1). Catalysed by triosephosphate isomerase (TIM): tpiA (LF296_16770).
Step 5: D-Glyceraldehyde 3-phosphate + Glycerone phosphate <=> D-Fructose 1,6-bisphosphate. D-Fructose 1,6-bisphosphate <=> Glycerone phosphate + D-Glyceraldehyde 3-phosphate (R01068, EC 4.1.2.13). Catalysed by fructose-bisphosphate aldolase, class II: fba (LF296_09855).
Step 6: D-Fructose 1,6-bisphosphate => D-Fructose 6-phosphate. D-Fructose 1,6-bisphosphate + H2O <=> D-Fructose 6-phosphate + Orthophosphate (R00762, EC 3.1.3.11). Catalysed by fructose-1,6-bisphosphatase I: LF296_06000.
Step 7: D-Fructose 6-phosphate + D-Glyceraldehyde 3-phosphate <=> D-Erythrose 4-phosphate + D-Xylulose 5-phosphate. Reaction R01067 (LF296_05760, LF296_05765, tkt), as in step 1 of reaction sequence 3.
Step 8: D-Erythrose 4-phosphate + Glycerone phosphate => Sedoheptulose 1,7-bisphosphate. Sedoheptulose 1,7-bisphosphate <=> Glycerone phosphate + D-Erythrose 4-phosphate (R01829, EC 4.1.2.13). Catalysed by fructose-bisphosphate aldolase, class II: fba.
Step 9: From the product of step 7: D-Erythrose 4-phosphate + D-Fructose 6-phosphate <=> Sedoheptulose 7-phosphate + D-Glyceraldehyde 3-phosphate. Reaction R08575 (tal), as in step 2 of reaction sequence 3.
Step 10: From the product of step 8: Sedoheptulose 1,7-bisphosphate => Sedoheptulose 7-phosphate. Reaction R01845. No gene is listed for this step.
Step 11: Sedoheptulose 7-phosphate + D-Glyceraldehyde 3-phosphate <=> D-Ribose 5-phosphate + D-Xylulose 5-phosphate. Reaction R01641 (LF296_05760, LF296_05765, tkt), as in step 3 of reaction sequence 3.
Step 12: D-Ribose 5-phosphate <=> D-Ribulose 5-phosphate. Reaction R01056 (rpiA), as in step 5 of reaction sequence 3.
Step 13: From the product of step 11: D-Xylulose 5-phosphate <=> D-Ribulose 5-phosphate. Reaction R01529 (rpe), as in step 4 of reaction sequence 3.
Step 14: D-Ribulose 5-phosphate => D-Ribulose 1,5-bisphosphate. Reaction R01523. No gene is listed for this step.

Reaction sequence 9 (genes listed for only part of it)
Step 1: Acetyl-CoA <=> Pyruvate. Reaction R01196 or R10866. No gene is listed for this step.
Step 2: Pyruvate => Phosphoenolpyruvate. ATP + Pyruvate + H2O <=> AMP + Phosphoenolpyruvate + Orthophosphate (R00199, EC 2.7.9.2). Catalysed by pyruvate, water dikinase: ppsA (LF296_06535).
Step 3: Phosphoenolpyruvate => Oxaloacetate. Orthophosphate + Oxaloacetate <=> H2O + Phosphoenolpyruvate + CO2 (R00345, EC 4.1.1.31). Catalysed by phosphoenolpyruvate carboxylase: ppc (LF296_00180).
  Alternative to steps 2-3: Pyruvate => Oxaloacetate. ATP + Pyruvate + HCO3- <=> ADP + Orthophosphate + Oxaloacetate (R00344, EC 6.4.1.1). Catalysed by pyruvate carboxylase: LF296_08805.
Step 4: Oxaloacetate <=> (S)-Malate. Reaction R00342 (LF296_15995), as in step 10 of reaction sequence 1.
Step 5: (S)-Malate <=> Fumarate. Reaction R01082 (LF296_02470, fumC), as in step 9 of reaction sequence 1.
Step 6: Fumarate <=> Succinate. Reaction R02164 (sdhA, LF296_14380, sdhC, sdhD), as in step 8 of reaction sequence 1.
Step 7: Succinate <=> Succinyl-CoA. Reaction R00405 (sucD, sucC), as in step 7 of reaction sequence 1.
Step 8: Succinyl-CoA <=> 2-Oxoglutarate. Reaction R01197. No gene is listed for this step.
Step 9: 2-Oxoglutarate <=> Isocitrate. Reaction R00267 (icd, LF296_13735), as in step 3 of reaction sequence 1.
Step 10: Isocitrate => cis-Aconitate. Reaction R01900 (acnA, LF296_10130), as in step 2 of reaction sequence 1.
Step 11: cis-Aconitate => Citrate. Reaction R01325 (acnA, LF296_10130), as in step 2 of reaction sequence 1.
Step 12: Citrate => (3S)-Citryl-CoA. Reaction R01322. No gene is listed for this step.
Step 13: (3S)-Citryl-CoA => Oxaloacetate + Acetyl-CoA. Reaction R00354. No gene is listed for this step.

Reaction sequence 10 (genes listed for only part of it)
Step 1: alpha-D-Glucose => alpha-D-Glucose 6-phosphate. Reaction R01786 or R02189 or R09085. No gene is listed for this step.
Step 2: alpha-D-Glucose 6-phosphate <=> D-Fructose 6-phosphate (R13199, EC 5.3.1.9). Catalysed by glucose-6-phosphate isomerase: pgi (LF296_17990).
Step 3: D-Fructose 6-phosphate => D-Fructose 1,6-bisphosphate. Reaction R00756 or R05805. No gene is listed for this step.
Step 4: D-Fructose 1,6-bisphosphate <=> Glycerone phosphate + D-Glyceraldehyde 3-phosphate. Reaction R01068 (fba), as in step 5 of reaction sequence 8.
Step 5: Glycerone phosphate <=> D-Glyceraldehyde 3-phosphate. Reaction R01015 (tpiA), as in step 4 of reaction sequence 8.
Step 6: D-Glyceraldehyde 3-phosphate <=> 3-Phospho-D-glyceroyl phosphate. Reaction R01061 (LF296_06435, LF296_13075), as in step 3 of reaction sequence 8.
Step 7: 3-Phospho-D-glyceroyl phosphate <=> 3-Phospho-D-glycerate. Reaction R01512 (LF296_06990), as in step 2 of reaction sequence 8.
Step 8: 3-Phospho-D-glycerate <=> 2-Phospho-D-glycerate. 2-Phospho-D-glycerate <=> 3-Phospho-D-glycerate (R01518, EC 5.4.2.12). Catalysed by 2,3-bisphosphoglycerate-independent phosphoglycerate mutase: gpmI (LF296_17230).
Step 9: 2-Phospho-D-glycerate <=> Phosphoenolpyruvate. 2-Phospho-D-glycerate <=> Phosphoenolpyruvate + H2O (R00658, EC 4.2.1.11). Catalysed by enolase 1/2/3: eno (LF296_09320).
Step 10: Phosphoenolpyruvate => Pyruvate. Reaction R00200. No gene is listed for this step.

Reaction sequence 11 (genes listed for only part of it)
Step 1: beta-D-Glucose 6-phosphate => D-Glucono-1,5-lactone 6-phosphate. Reaction R02736. No gene is listed for this step.
Step 2: D-Glucono-1,5-lactone 6-phosphate => 6-Phospho-D-gluconate. Reaction R02035. No gene is listed for this step.
Step 3: 6-Phospho-D-gluconate => 2-Dehydro-3-deoxy-6-phospho-D-gluconate. 6-Phospho-D-gluconate <=> 2-Dehydro-3-deoxy-6-phospho-D-gluconate + H2O (R02036, EC 4.2.1.12). Catalysed by phosphogluconate dehydratase: edd (LF296_02500).
Step 4: 2-Dehydro-3-deoxy-6-phospho-D-gluconate <=> D-Glyceraldehyde 3-phosphate + Pyruvate (R05605, EC 4.1.2.14). Catalysed by 2-dehydro-3-deoxyphosphogluconate aldolase / (4S)-4-hydroxy-2-oxoglutarate aldolase: eda (LF296_02505).

Further reactions
  Acetyl-CoA => Malonyl-CoA. ATP + Acetyl-CoA + HCO3- <=> ADP + Orthophosphate + Malonyl-CoA (R00742, EC 6.4.1.2). Catalysed by acetyl-CoA carboxylase, biotin carboxylase subunit: accC (LF296_07895); acetyl-CoA carboxylase carboxyl transferase subunit alpha: LF296_03490; acetyl-CoA carboxylase carboxyl transferase subunit beta: accD (LF296_15330); acetyl-CoA carboxylase biotin carboxyl carrier protein: accB (LF296_07900); acetyl-CoA/propionyl-CoA/long-chain acyl-CoA carboxylase, biotin carboxylase, biotin carboxyl carrier protein: LF296_12165.
  3-Hydroxypropionyl-CoA => Propenoyl-CoA. 3-Hydroxypropionyl-CoA <=> Propenoyl-CoA + H2O (R03045, EC 4.2.1.17). Catalysed by 3-hydroxyacyl-CoA dehydrogenase / enoyl-CoA hydratase / 3-hydroxybutyryl-CoA epimerase: LF296_15245; 3-hydroxyacyl-CoA dehydrogenase / enoyl-CoA hydratase / 3-hydroxybutyryl-CoA epimerase / enoyl-CoA isomerase: fadB (LF296_16880).
  Propanoyl-CoA => (S)-Methylmalonyl-CoA. ATP + Propanoyl-CoA + HCO3- <=> ADP + Orthophosphate + (S)-Methylmalonyl-CoA (R01859, EC 6.4.1.3). Catalysed by acetyl-CoA/propionyl-CoA/long-chain acyl-CoA carboxylase, biotin carboxylase, biotin carboxyl carrier protein: LF296_12165.
  Crotonoyl-CoA <=> (S)-3-Hydroxybutanoyl-CoA. (S)-3-Hydroxybutanoyl-CoA <=> Crotonoyl-CoA + H2O (R03026, EC 4.2.1.17). Catalysed by 3-hydroxyacyl-CoA dehydrogenase / enoyl-CoA hydratase / 3-hydroxybutyryl-CoA epimerase: LF296_15245; 3-hydroxyacyl-CoA dehydrogenase / enoyl-CoA hydratase / 3-hydroxybutyryl-CoA epimerase / enoyl-CoA isomerase: fadB.
  (S)-3-Hydroxybutanoyl-CoA <=> Acetoacetyl-CoA. (S)-3-Hydroxybutanoyl-CoA + NAD+ <=> Acetoacetyl-CoA + NADH + H+ (R01975, EC 1.1.1.35). Catalysed by 3-hydroxyacyl-CoA dehydrogenase / enoyl-CoA hydratase / 3-hydroxybutyryl-CoA epimerase: LF296_15245; 3-hydroxyacyl-CoA dehydrogenase / enoyl-CoA hydratase / 3-hydroxybutyryl-CoA epimerase / enoyl-CoA isomerase: fadB.
  Acetoacetyl-CoA <=> Acetyl-CoA. 2 Acetyl-CoA <=> CoA + Acetoacetyl-CoA (R00238, EC 2.3.1.9). Catalysed by acetyl-CoA C-acetyltransferase: LF296_06945, LF296_15185, LF296_15240.
  Hydrogen peroxide => Oxygen. 2 Hydrogen peroxide <=> Oxygen + 2 H2O (R00009, EC 1.11.1.6). Catalysed by catalase: LF296_00405, katE (LF296_07780), LF296_16325.
  Glycine => L-Serine. 5,10-Methylenetetrahydrofolate + Glycine + H2O <=> Tetrahydrofolate + L-Serine (R00945, EC 2.1.2.1). Catalysed by glycine hydroxymethyltransferase: LF296_10260.
  Glycine => Ammonia. Glycine + Tetrahydrofolate + NAD+ <=> 5,10-Methylenetetrahydrofolate + Ammonia + CO2 + NADH + H+ (R01221, EC 1.4.1.27). Catalysed by dihydrolipoyl dehydrogenase: lpdA; glycine cleavage system H protein: gcvH (LF296_07520).
  (S)-Malate <=> Pyruvate. (S)-Malate + NAD+ <=> Pyruvate + CO2 + NADH + H+ (R00214, EC 1.1.1.38). Catalysed by malate dehydrogenase (oxaloacetate-decarboxylating): LF296_05420.
  Acetate => Acetyl-CoA. ATP + Acetate + CoA <=> AMP + Diphosphate + Acetyl-CoA (R00235, EC 6.2.1.1). Catalysed by acetyl-CoA synthetase: acs (LF296_00885), LF296_17840.
  10-Formyltetrahydrofolate => 5,10-Methenyltetrahydrofolate. 5,10-Methenyltetrahydrofolate + H2O <=> 10-Formyltetrahydrofolate + H+ (R01655, EC 3.5.4.9). Catalysed by methylenetetrahydrofolate dehydrogenase (NADP+) / methenyltetrahydrofolate cyclohydrolase: folD (LF296_14025).
  5,10-Methenyltetrahydrofolate => 5,10-Methylenetetrahydrofolate. 5,10-Methylenetetrahydrofolate + NADP+ <=> 5,10-Methenyltetrahydrofolate + NADPH (R01220, EC 1.5.1.5). Catalysed by methylenetetrahydrofolate dehydrogenase (NADP+) / methenyltetrahydrofolate cyclohydrolase: folD.
  5,10-Methylenetetrahydrofolate => 5-Methyltetrahydrofolate. 5-Methyltetrahydrofolate + NAD+ <=> 5,10-Methylenetetrahydrofolate + NADH + H+ (R07168, EC 1.5.1.54). Catalysed by methylenetetrahydrofolate reductase (NADH): LF296_02940, metF (LF296_06285).
  Propanoyl-CoA => Propenoyl-CoA. Electron-transferring flavoprotein + Propanoyl-CoA <=> Reduced electron-transferring flavoprotein + Propenoyl-CoA (R04432, EC 1.3.8.1). Catalysed by butyryl-CoA dehydrogenase: LF296_17835.
  3-Oxopropanoate => Acetyl-CoA. 3-Oxopropanoate + CoA + NAD+ <=> Acetyl-CoA + CO2 + NADH + H+ (R00705, EC 1.2.1.18, 1.2.1.27). Catalysed by malonate-semialdehyde dehydrogenase (acetylating) / methylmalonate-semialdehyde dehydrogenase: LF296_11080, LF296_17850.
  3-Oxopropanoate => Acetyl-CoA. 3-Oxopropanoate + CoA + NADP+ <=> Acetyl-CoA + CO2 + NADPH + H+ (R00706, EC 1.2.1.18). Catalysed by malonate-semialdehyde dehydrogenase (acetylating) / methylmalonate-semialdehyde dehydrogenase: LF296_11080, LF296_17850.
  (S)-Malate <=> Pyruvate + CO2. (S)-Malate + NADP+ <=> Pyruvate + CO2 + NADPH + H+ (R00216, EC 1.1.1.40). Catalysed by malate dehydrogenase (oxaloacetate-decarboxylating)(NADP+): LF296_06270.
  Dihydrolipoylprotein => Lipoylprotein. Dihydrolipoylprotein + NAD+ <=> Lipoylprotein + NADH + H+ (R03815, EC 1.8.1.4). Catalysed by dihydrolipoyl dehydrogenase: lpdA.
  D-Ribose 5-phosphate <=> 5-Phospho-alpha-D-ribose 1-diphosphate. ATP + D-Ribose 5-phosphate <=> AMP + 5-Phospho-alpha-D-ribose 1-diphosphate (R01049, EC 2.7.6.1). Catalysed by ribose-phosphate pyrophosphokinase: LF296_04515.
  2-Oxoglutarate <=> L-Glutamate. L-Glutamate + NADP+ + H2O <=> 2-Oxoglutarate + Ammonia + NADPH + H+ (R00248, EC 1.4.1.3). Catalysed by glutamate dehydrogenase (NAD(P)+): LF296_05430, LF296_10685.
  Pyruvate => Acetyl-CoA. Pyruvate + CoA + NAD+ <=> Acetyl-CoA + CO2 + NADH + H+ (R00209, EC 1.2.1.104). Catalysed by pyruvate dehydrogenase E1 component: aceE (LF296_00785); dihydrolipoyl dehydrogenase: lpdA; pyruvate dehydrogenase E2 component (dihydrolipoyllysine-residue acetyltransferase): LF296_00790.
  Butanoyl-CoA => Crotonoyl-CoA. Butanoyl-CoA + FAD <=> FADH2 + Crotonoyl-CoA (R01175, EC 1.3.8.1). Catalysed by butyryl-CoA dehydrogenase: LF296_17835.
  (S)-3-Hydroxybutanoyl-CoA <=> Acetoacetyl-CoA. (S)-3-Hydroxybutanoyl-CoA + NADP+ <=> Acetoacetyl-CoA + NADPH + H+ (R01976, EC 1.1.1.157). Catalysed by 3-hydroxybutyryl-CoA dehydrogenase: LF296_05120, LF296_08260, LF296_11215.
  2-Oxoglutarate => Succinyl-CoA. 2-Oxoglutarate + CoA + NAD+ <=> Succinyl-CoA + CO2 + NADH + H+ (R08549, EC 1.2.1.105). Catalysed by 2-oxoglutarate dehydrogenase E1 component: LF296_14370; dihydrolipoyl dehydrogenase: lpdA; 2-oxoglutarate dehydrogenase E2 component (dihydrolipoamide succinyltransferase): odhB.
  alpha-D-Glucose 6-phosphate <=> beta-D-Fructose 6-phosphate (R02740, EC 5.3.1.9). Catalysed by glucose-6-phosphate isomerase: pgi.
  L-Serine => Ammonia + Pyruvate. L-Serine <=> Pyruvate + Ammonia (R00220, EC 4.3.1.19). Catalysed by threonine dehydratase: ilvA (LF296_09430).
  D-Gluconic acid => 6-Phospho-D-gluconate. ATP + D-Gluconic acid <=> ADP + 6-Phospho-D-gluconate (R01737, EC 2.7.1.12). Catalysed by gluconokinase: LF296_02515.
  Formaldehyde => Formate. S-Formylglutathione + H2O <=> Formate + Glutathione (R00527, EC 3.1.2.12). Catalysed by S-formylglutathione hydrolase: fghA (LF296_03715).
  Formaldehyde => Formate. S-(Hydroxymethyl)glutathione + NAD+ <=> S-Formylglutathione + NADH + H+ (R06983, EC 1.1.1.284). Catalysed by S-(hydroxymethyl)glutathione dehydrogenase / alcohol dehydrogenase: LF296_09235.

Name of this pathway: Carbon metabolism - Acinetobacter vivianii
KEGG pathway aviv01200
Class: Pathway map

Carbon metabolism is the most basic aspect of life. This map presents an overall view of central carbon metabolism, where the number of carbons is shown for each compound denoted by a circle, excluding a cofactor (CoA, CoM, THF, or THMPT) that is replaced by an asterisk. The map contains carbon utilization pathways of glycolysis (map00010), pentose phosphate pathway (map00030), and citrate cycle (map00020), and six known carbon fixation pathways (map00710 and map00720) as well as some pathways of methane metabolism (map00680). The six carbon fixation pathways are: (1) reductive pentose phosphate cycle (Calvin cycle) in plants and cyanobacteria that perform oxygenic photosynthesis, (2) reductive citrate cycle in photosynthetic green sulfur bacteria and some chemolithoautotrophs, (3) 3-hydroxypropionate bi-cycle in photosynthetic green nonsulfur bacteria, two variants of 4-hydroxybutyrate pathways in Crenarchaeota called (4) hydroxypropionate-hydroxybutyrate cycle and (5) dicarboxylate-hydroxybutyrate cycle, and (6) reductive acetyl-CoA pathway in methanogenic bacteria.

Modules complete in this genome
  Serine biosynthesis, glycerate-3P => serine (M00020)
  Cysteine biosynthesis, serine => cysteine (M00021)
  Citrate cycle, first carbon oxidation, oxaloacetate => 2-oxoglutarate (M00010)
  Citrate cycle, second carbon oxidation, 2-oxoglutarate => oxaloacetate (M00011)
  Glyoxylate cycle (M00012)
  PRPP biosynthesis, ribose-5P => PRPP (M00005)
  Pentose phosphate pathway, non-oxidative phase, fructose-6P => ribose-5P (M00007)
  Citrate cycle (TCA cycle, Krebs cycle) (M00009)
  Phosphate acetyltransferase-acetate kinase pathway, acetyl-CoA => acetate (M00579)
  CAM (Crassulacean acid metabolism), dark (M00168)
  Pyruvate oxidation, pyruvate => acetyl-CoA (M00307)
  Methylcitrate cycle (M00982)
